# Oxidative phosphorylation - Paenibacillus sp. RUD330
KEGG pathway prud00190
Organism: Paenibacillus sp. RUD330 (Prokaryotes > Bacteria > Bacilli > Paenibacillus)
Projected from a reference pathway through KEGG orthologs, so not all of it need apply to this organism.
Only part of this genome's gene assignments is listed here.
Class: Metabolism > Energy metabolism

[Reactions]
Succinate + Quinone => Fumarate + Hydroquinone. Quinone + Succinate <=> Hydroquinone + Fumarate (R02164, EC 1.3.5.1). Catalysed by succinate dehydrogenase flavoprotein subunit: sdhA (CIC07_11060); succinate dehydrogenase iron-sulfur subunit: sdhB (CIC07_11055).

[Other genes on the map]
CIC07_03845: cytochrome d ubiquinol oxidase subunit II [K00426; EC 7.1.1.7]
ppk1 (CIC07_09880): polyphosphate kinase [K00937; EC 2.7.4.1]
atpB (CIC07_14890): F-type H+-transporting ATPase subunit a [K02108]
atpF (CIC07_14880): F-type H+-transporting ATPase subunit b [K02109]
atpE (CIC07_14885): F-type H+-transporting ATPase subunit c [K02110]
atpD (CIC07_14860): F-type H+/Na+-transporting ATPase subunit beta [K02112; EC 7.1.2.2, 7.2.2.1]
atpG (CIC07_14865): F-type H+-transporting ATPase subunit gamma [K02115]
cyoE (CIC07_11370): heme o synthase [K02257; EC 2.5.1.141]
ctaD (CIC07_22085): cytochrome c oxidase subunit I [K02274; EC 7.1.1.9]
cyoD (CIC07_03335): cytochrome o ubiquinol oxidase subunit IV [K02300]
cyoC (CIC07_03330): cytochrome aa3-600 menaquinol oxidase subunit III [K02828; EC 7.1.1.5]
CIC07_02705: c-type cytochrome [K03888; EC 7.1.1.8]
ppaX (CIC07_18230): pyrophosphatase PpaX [K06019; EC 3.6.1.1]

[Modules complete in this genome]
Cytochrome bc1 complex respiratory unit (M00151)
Cytochrome c oxidase, prokaryotes (M00155)
F-type ATPase, prokaryotes and chloroplasts (M00157)
